Purine metabolism in Escherichia coli 'BL21-Gold(DE3)pLysS AG'
Subsystem of Path2Models BMID000000141637, a genome-scale metabolic model of Escherichia coli 'BL21-Gold(DE3)pLysS AG'. It holds 107 reactions and 90 genes.
The model assigns no subsystems; reactions are grouped by the KEGG pathway of their KEGG reaction, so a group may be only a fragment of its pathway. Arrows are two-way because the pipeline did not curate directions.

reaction | equation | compartment | EC | gene rule | PMID
MNXR4545_i: ATP:pyruvate 2-O-phosphotransferase | pyruvate + ATP <-> H(+) + ADP + phosphoenolpyruvate | intracellular | 2.7.1.40 | ECBD_1784 or ECBD_1969 or ECBD_1168 or ECBD_1944 | -
MNXR59149_i: GTP:pyruvate 2-O-phosphotransferase | H(+) + pyruvate + GTP <-> H(+) + GDP(2-) + phosphoenolpyruvate | intracellular | 2.7.1.40 | ECBD_1784 or ECBD_1969 or ECBD_1168 | -
MNXR55888_i: 2'-Deoxyguanosine 5'-diphosphate:oxidized-thioredoxin 2'-oxidoreductase | thioredoxin + GDP(2-) <-> thioredoxin disulfide + H2O + dGDP | intracellular | 1.17.4.1 | ECBD_1043 or ECBD_1044 or ECBD_1425 or ECBD_1426 | -
MNXR55214_i: ATP:dGMP phosphotransferase | dGDP + ADP <-> ATP + dGMP(2-) | intracellular | 2.7.4.12, 2.7.4.8 | ECBD_0077 | -
MNXR3881_i: 2'-Deoxyguanosine 5'-monophosphate phosphohydrolase | H2O + dGMP(2-) <-> 2'-deoxyguanosine + phosphate | intracellular | 3.1.3.2, 3.1.3.31, 3.1.3.5, 3.1.3.6, 3.6.1.11 | ECBD_0980 or ECBD_1368 or ECBD_3176 or ECBD_3647 | -
MNXR4525_i: Deoxyguanosine:orthophosphate ribosyltransferase | guanine + 2-deoxy-alpha-D-ribose 1-phosphate(2-) <-> 2'-deoxyguanosine + phosphate | intracellular | 2.4.2.1, 2.4.2.4 | ECBD_3636 | -
MNXR3905_i: dGTP triphosphohydrolase | H2O + dGTP(3-) <-> H(+) + triphosphate(4-) + 2'-deoxyguanosine | intracellular | 3.1.5.1 | ECBD_3458 | -
MNXR1527_i: ATP:deoxyguanosine 5'-phosphotransferase | H(+) + dGMP(2-) + ADP <-> ATP + 2'-deoxyguanosine | intracellular | 2.7.1.113, 2.7.1.74 | ECBD_0980 or ECBD_1368 or ECBD_3176 or ECBD_3647 | -
MNXR3894_i: 2'-Deoxyguanosine 5'-triphosphate diphosphohydrolase | H2O + dGTP(3-) <-> H(+) + diphosphate(3-) + dGMP(2-) | intracellular | 3.5.4.25, 3.6.1.-, 3.6.1.19, 3.6.1.23, 3.6.1.55, 3.6.1.56 | ECBD_0786 | -
MNXR55597_i: 5-phosphoribosylamine:diphosphate phospho-alpha-D-ribosyltransferase (glutamate-amidating) | H2O + L-glutamine zwitterion + 5-phosphoribosyl diphosphate <-> diphosphate(3-) + 5-phosphonato-D-ribosylaminium(1-) + L-glutamate | intracellular | 2.4.2.14 | ECBD_1347 | -
MNXR32727_i: Xanthosine-5'-phosphate:L-glutamine amido-ligase (AMP-forming) | H2O + 5'-xanthylate(2-) + ATP + L-glutamine zwitterion <-> 2 H(+) + diphosphate(3-) + GMP(3-) + AMP + L-glutamate | intracellular | 6.3.4.1, 6.3.5.2 | ECBD_1179 | -
MNXR55855_i: 5'-Phosphoribosylformylglycinamide:L-glutamine amido-ligase (ADP-forming) | H2O + ATP + L-glutamine zwitterion + N(2)-formyl-N(1)-(5-phospho-D-ribosyl)glycinamide(2-) <-> H(+) + 2-(Formamido)-N1-(5-prime-phosphoribosyl)acetamidine + ADP + L-glutamate + phosphate | intracellular | 6.3.5.3 | ECBD_1127 | -
MNXR55853_i: 2-(Formamido)-N1-(5-phosphoribosyl)acetamidine cyclo-ligase (ADP-forming) | H(+) + ATP + 2-(Formamido)-N1-(5-prime-phosphoribosyl)acetamidine <-> H(+) + 5-amino-1-(5-phosphonato-D-ribosyl)imidazol-3-ium + ADP + phosphate | intracellular | 6.3.3.1 | ECBD_1189 | -
MNXR590_i: 5-amino-1-(5-phospho-D-ribosyl)imidazole:carbon-dioxide ligase (ADP-forming) | 2 H(+) + 5-carboxylatoamino-1-(5-O-phosphonato-D-ribosyl)imidazole(3-) + ADP + phosphate <-> ATP + 5-amino-1-(5-phosphonato-D-ribosyl)imidazol-3-ium + bicarbonate | intracellular | 6.3.4.18 | ECBD_3136 | -
MNXR2787_i: inosine-5'-phosphate:NADP+ oxidoreductase (aminating) | 2 H(+) + GMP(3-) + NADPH <-> IMP(2-) + NH4(+) + NADP(+) | intracellular | 1.6.6.8, 1.7.1.7 | ECBD_3514 | -
MNXR54990_i: IMP:L-aspartate ligase (GDP-forming) | H(+) + IMP(2-) + L-aspartate(1-) + GTP <-> 2 H(+) + GDP(2-) + N(6)-(1,2-dicarboxylatoethyl)-AMP(4-) + phosphate | intracellular | 6.3.4.4 | ECBD_3857 | -
MNXR514_i: N6-(1,2-dicarboxyethyl)AMP AMP-lyase (fumarate-forming) | AMP + fumarate(2-) <-> N(6)-(1,2-dicarboxylatoethyl)-AMP(4-) | intracellular | 4.3.2.2 | ECBD_2468 | -
MNXR55568_i: ATP:GMP phosphotransferase | H(+) + GMP(3-) + ATP <-> GDP(2-) + ADP | intracellular | 2.7.4.8 | ECBD_0077 | -
MNXR55843_i: guanosine-3',5'-bis(diphosphate) 3'-diphosphohydrolase | H(+) + guanosine 3',5'-bis(diphosphate) + H2O <-> diphosphate(3-) + GDP(2-) | intracellular | 3.1.7.2 | ECBD_0075 | -
MNXR59154_i: polyribonucleotide:phosphate guanylyltransferase | A 3'-phosphopolynucleotide + phosphate <-> GDP(2-) + A 3'-phosphopolynucleotide | intracellular | 2.7.7.8 | ECBD_0576 | -
MNXR59152_i: polyribonucleotide:phosphate adenylyltransferase | A 3'-phosphopolynucleotide + phosphate <-> A 3'-phosphopolynucleotide + ADP | intracellular | 2.7.7.8 | ECBD_0576 | -
MNXR59150_i: ATP:polynucleotide adenylyltransferase | ATP + A 3'-phosphopolynucleotide <-> diphosphate(3-) + A 3'-phosphopolynucleotide | intracellular | 2.7.7.19, 2.7.7.48, 2.7.7.6 | ECBD_0076 or ECBD_0456 or ECBD_4045 or ECBD_4046 | -
MNXR59156_i: GTP:RNA guanylyltransferase (DNA-directed) | A 3'-phosphopolynucleotide + GTP <-> diphosphate(3-) + A 3'-phosphopolynucleotide | intracellular | 2.7.7.48, 2.7.7.6 | ECBD_0076 or ECBD_0456 or ECBD_4045 or ECBD_4046 | -
MNXR485_i: ATP diphosphate-lyase (cyclizing; 3',5'-cyclic-AMP-forming) | ATP <-> diphosphate(3-) + 3',5'-cyclic AMP(1-) | intracellular | 4.6.1.1 | ECBD_4236 | -
MNXR14582_i: Deoxyadenosine 5'-triphosphate:DNA deoxynucleotidyltransferase (DNA-directed) | diphosphate(3-) + DNA <-> dATP + DNA | intracellular | 2.7.7.7 | ECBD_0002 or ECBD_1798 or ECBD_2502 or ECBD_3011 or ECBD_3186 or ECBD_3409 or ECBD_3435 or ECBD_3649 or ECBD_3777 or ECBD_4165 | -
MNXR4645_i: 2'-Deoxyadenosine 5'-triphosphate:oxydized-thioredoxin 2'-oxidoreductase | thioredoxin + ATP <-> thioredoxin disulfide + H2O + dATP | intracellular | 1.17.4.2 | ECBD_3796 | -
MNXR55765_i: ATP:dADP phosphotransferase | ATP + dADP <-> dATP + ADP | intracellular | 2.7.4.6 | ECBD_1168 or ECBD_1784 or ECBD_1969 | -
MNXR59224_i: dATP:pyruvate 2-O-phosphotransferase | pyruvate + dATP <-> H(+) + dADP + phosphoenolpyruvate | intracellular | 2.7.1.40 | ECBD_1784 or ECBD_1969 or ECBD_1168 | -
MNXR55886_i: 2'-Deoxyadenosine 5'-diphosphate:oxidized-thioredoxin 2'-oxidoreductase | thioredoxin + ADP <-> thioredoxin disulfide + H2O + dADP | intracellular | 1.17.4.1 | ECBD_1043 or ECBD_1044 or ECBD_1425 or ECBD_1426 | -
MNXR55198_i: ATP:dAMP phosphotransferase | dADP + ADP <-> ATP + dAMP | intracellular | 2.7.4.11, 2.7.4.3 | ECBD_3182 | -
MNXR3879_i: 2'-Deoxyadenosine 5'-monophosphate phosphohydrolase | H2O + dAMP <-> 2'-deoxyadenosine + phosphate | intracellular | 3.1.3.5 | ECBD_0980 or ECBD_1368 or ECBD_3176 or ECBD_3647 | -
MNXR1403_i: Deoxyadenosine aminohydrolase | H(+) + H2O + 2'-deoxyadenosine <-> NH4(+) + 2'-deoxyinosine | intracellular | 3.5.4.17, 3.5.4.4 | ECBD_2022 | -
MNXR4527_i: Deoxyinosine:orthophosphate ribosyltransferase | hypoxanthine + 2-deoxy-alpha-D-ribose 1-phosphate(2-) <-> phosphate + 2'-deoxyinosine | intracellular | 2.4.2.1, 2.4.2.4 | ECBD_3636 | -
MNXR59879_i: Ureidoglycine aminohydrolase | H2O + (S)-2-ureidoglycine <-> NH4(+) + (-)-ureidoglycolate | intracellular | 3.5.3.-, 3.5.3.9 | ECBD_3143 | -
MNXR56553_i: allantoate amidinohydrolase (decarboxylating) | 2 H(+) + H2O + allantoate <-> CO(2) + NH4(+) + (S)-2-ureidoglycine | intracellular | 3.5.3.9 | ECBD_3142 | -
MNXR5248_i: (S)-ureidoglycolate amidohydrolase (decarboxylating) | 2 H(+) + H2O + (-)-ureidoglycolate <-> CO(2) + 2 NH4(+) + glyoxylate | intracellular | 3.5.3.19 | ECBD_3152 | -
MNXR1064_i: ATP:carbamate phosphotransferase | 2 H(+) + carbamoyl phosphate(2-) + ADP <-> CO(2) + NH4(+) + ATP | intracellular | 2.7.2.2 | ECBD_0863 or ECBD_3137 or ECBD_3334 or ECBD_4205 | -
MNXR466_i: Adenosine aminohydrolase | H(+) + H2O + adenosine <-> NH4(+) + inosine | intracellular | 3.5.4.4 | ECBD_2022 | -
MNXR3111_i: ATP:inosine 5'-phosphotransferase | H(+) + IMP(2-) + ADP <-> ATP + inosine | intracellular | 2.7.1.73 | ECBD_3179 | -
MNXR3873_i: Inosine 5'-monophosphate phosphohydrolase | inosine + phosphate <-> IMP(2-) + H2O | intracellular | 3.1.3.1, 3.1.3.31, 3.1.3.5 | ECBD_0980 or ECBD_1368 or ECBD_3176 or ECBD_3647 | -
MNXR3100_i: IMP:NAD+ oxidoreductase | H(+) + NADH(2-) + 5'-xanthylate(2-) <-> IMP(2-) + H2O + NAD(+) | intracellular | 1.1.1.205 | ECBD_1178 | -
MNXR55640_i: IMP:diphosphate phospho-D-ribosyltransferase | hypoxanthine + 5-phosphoribosyl diphosphate <-> diphosphate(3-) + IMP(2-) | intracellular | 2.4.2.8 | ECBD_3494 | -
MNXR3904_i: Inosine 5'-triphosphate pyrophosphohydrolase | H2O + ITP(3-) <-> H(+) + diphosphate(3-) + IMP(2-) | intracellular | 3.6.1.-, 3.6.1.19, 3.6.1.8 | ECBD_0948 or ECBD_0786 | -
MNXR3099_i: IMP 1,2-hydrolase (decyclizing) | IMP(2-) + H2O <-> 5-formamido-1-(5-phospho-D-ribosyl)imidazole-4-carboxamide(2-) | intracellular | 2.1.2.3, 3.5.4.10 | ECBD_4026 | -
MNXR588_i: 10-Formyltetrahydrofolate:5'-phosphoribosyl-5-amino-4-imidazolecarboxamide formyltransferase | 10-formyltetrahydrofolate(2-) + 5-amino-1-(5-phospho-D-ribosyl)imidazole-4-carboxamide(2-) <-> 5-formamido-1-(5-phospho-D-ribosyl)imidazole-4-carboxamide(2-) + (6S)-5,6,7,8-tetrahydrofolate | intracellular | 2.1.2.3 | ECBD_4026 or ECBD_1188 or ECBD_1790 | -
MNXR589_i: 5-formaminoimidazole-4-carboxamide-1-beta-D-ribofuranosyl 5'-monophosphate synthetase | ATP + 5-amino-1-(5-phospho-D-ribosyl)imidazole-4-carboxamide(2-) + formate <-> 5-formamido-1-(5-phospho-D-ribosyl)imidazole-4-carboxamide(2-) + ADP + phosphate | intracellular | 6.3.4.- | ECBD_4026 | -
MNXR2551_i: 10-Formyltetrahydrofolate:5'-phosphoribosylglycinamide formyltransferase | H(+) + N(2)-formyl-N(1)-(5-phospho-D-ribosyl)glycinamide(2-) + (6S)-5,6,7,8-tetrahydrofolate <-> 10-formyltetrahydrofolate(2-) + N(1)-(5-phospho-D-ribosyl)glycinamide(1-) | intracellular | 2.1.2.2 | ECBD_1188 or ECBD_1790 or ECBD_4026 | -
MNXR4421_i: 5-Phospho-D-ribosylamine:glycine ligase (ADP-forming) | H(+) + N(1)-(5-phospho-D-ribosyl)glycinamide(1-) + ADP + phosphate <-> glycine + ATP + 5-phosphonato-D-ribosylaminium(1-) | intracellular | 6.3.4.13 | ECBD_4027 | -
MNXR56494_i: 5'-Inosinate phosphoribohydrolase | hypoxanthine + D-ribose 5-phosphate <-> IMP(2-) + H2O | intracellular | 3.2.2.12 | ECBD_3494 | -
MNXR54984_i: AMP:diphosphate phospho-D-ribosyltransferase | adenine + 5-phosphoribosyl diphosphate <-> diphosphate(3-) + AMP | intracellular | 2.4.2.7, 2.4.2.8 | ECBD_3187 | -
MNXR2788_i: Xanthosine-5'-phosphate:ammonia ligase (AMP-forming) | 2 H(+) + diphosphate(3-) + GMP(3-) + AMP <-> NH4(+) + 5'-xanthylate(2-) + ATP | intracellular | 6.3.4.1, 6.3.5.2 | ECBD_1179 | -
MNXR473_i: Adenine aminohydrolase | H(+) + adenine + H2O <-> NH4(+) + hypoxanthine | intracellular | 3.5.4.2 | ECBD_0038 | -
MNXR4526_i: inosine:phosphate alpha-D-ribosyltransferase | hypoxanthine + alpha-D-ribose 1-phosphate(2-) <-> inosine + phosphate | intracellular | 2.4.2.1, 2.4.2.15, 2.4.2.44 | ECBD_3636 | -
MNXR56144_i: Inosine ribohydrolase | H2O + inosine <-> hypoxanthine + beta-D-ribose | intracellular | 3.2.2.1, 3.2.2.2, 3.2.2.8 | ECBD_1496 | -
MNXR56161_i: Guanosine ribohydrolase | H2O + guanosine <-> guanine + beta-D-ribose | intracellular | 3.2.2.1, 3.2.2.2, 3.2.2.8 | ECBD_1496 | -
MNXR56080_i: Adenosine ribohydrolase | H2O + adenosine <-> adenine + beta-D-ribose | intracellular | 3.2.2.1, 3.2.2.7, 3.2.2.8 | ECBD_1496 or ECBD_3636 | -
MNXR55044_i: AMP phosphoribohydrolase | adenine + D-ribose 5-phosphate <-> AMP + H2O | intracellular | 3.2.2.4 | ECBD_1664 | -
MNXR4522_i: Adenosine:phosphate alpha-D-ribosyltransferase | adenosine + phosphate <-> adenine + alpha-D-ribose 1-phosphate(2-) | intracellular | 2.4.2.1, 2.4.2.28 | ECBD_3636 or ECBD_1496 | -
MNXR4523_i: Deoxyadenosine:orthophosphate ribosyltransferase | adenine + 2-deoxy-alpha-D-ribose 1-phosphate(2-) <-> 2'-deoxyadenosine + phosphate | intracellular | 2.4.2.1, 2.4.2.4 | ECBD_3636 | -
MNXR1405_i: ATP:deoxyadenosine 5'-phosphotransferase | H(+) + dAMP + ADP <-> ATP + 2'-deoxyadenosine | intracellular | 2.7.1.74, 2.7.1.76 | ECBD_0980 or ECBD_1368 or ECBD_3176 or ECBD_3647 | -
MNXR55844_i: D-Ribose 1,5-phosphomutase | alpha-D-ribose 1-phosphate(2-) <-> D-ribose 5-phosphate | intracellular | 5.4.2.2, 5.4.2.7 | ECBD_3637 or ECBD_2973 | -
MNXR55861_i: ATP:D-ribose-5-phosphate diphosphotransferase | H(+) + AMP + 5-phosphoribosyl diphosphate <-> ATP + D-ribose 5-phosphate | intracellular | 2.7.6.1 | ECBD_2414 | -
MNXR54983_i: ADP-ribose ribophosphohydrolase | H2O + ADP-D-ribose <-> 2 H(+) + AMP + D-ribose 5-phosphate | intracellular | 3.6.1.-, 3.6.1.13, 3.6.1.21, 3.6.1.53 | ECBD_0705 or ECBD_0350 | -
MNXR4528_i: Xanthosine:orthophosphate ribosyltransferase | 9H-xanthine + alpha-D-ribose 1-phosphate(2-) <-> xanthosine + phosphate | intracellular | 2.4.2.-, 2.4.2.1 | ECBD_3636 | -
MNXR3872_i: Xanthosine 5'-phosphate phosphohydrolase | H2O + 5'-xanthylate(2-) <-> xanthosine + phosphate | intracellular | 3.1.3.5 | ECBD_0980 or ECBD_1368 or ECBD_3176 or ECBD_3647 | -
MNXR4524_i: guanosine:phosphate alpha-D-ribosyltransferase | guanine + alpha-D-ribose 1-phosphate(2-) <-> guanosine + phosphate | intracellular | 2.4.2.1, 2.4.2.15 | ECBD_3636 | -
MNXR3882_i: Guanosine 5'-monophosphate phosphohydrolase | guanosine + phosphate <-> GMP(3-) + H2O | intracellular | 3.1.3.1, 3.1.3.2, 3.1.3.25, 3.1.3.31, 3.1.3.5, 3.1.3.6, 3.6.1.11 | ECBD_0980 or ECBD_1368 or ECBD_3176 or ECBD_3647 | -
MNXR2817_i: ATP:guanosine 5'-phosphotransferase | H(+) + GMP(3-) + ADP <-> ATP + guanosine | intracellular | 2.7.1.73 | ECBD_3179 | -
MNXR55611_i: GMP:diphosphate 5-phospho-alpha-D-ribosyltransferase | guanine + 5-phosphoribosyl diphosphate <-> diphosphate(3-) + GMP(3-) | intracellular | 2.4.2.22, 2.4.2.7, 2.4.2.8 | ECBD_3494 or ECBD_3383 or ECBD_3187 | -
MNXR3897_i: GTP diphosphohydrolase (diphosphate-forming) | H2O + GTP <-> H(+) + diphosphate(3-) + GMP(3-) | intracellular | 3.5.4.25, 3.6.1.19, 3.6.1.55, 3.6.1.8, 3.6.1.9 | ECBD_0948 or ECBD_0786 | -
MNXR56050_i: XMP:pyrophosphate phosphoribosyltransferase | 9H-xanthine + 5-phosphoribosyl diphosphate <-> diphosphate(3-) + 5'-xanthylate(2-) | intracellular | 2.4.2.22, 2.4.2.8 | ECBD_3494 or ECBD_3383 | -
MNXR14583_i: Deoxyguanosine 5'-triphosphate:DNA deoxynucleotidyltransferase (DNA-directed) | diphosphate(3-) + DNA <-> dGTP(3-) + DNA | intracellular | 2.7.7.7 | ECBD_0002 or ECBD_1798 or ECBD_2502 or ECBD_3011 or ECBD_3186 or ECBD_3409 or ECBD_3435 or ECBD_3649 or ECBD_3777 or ECBD_4165 | -
MNXR55762_i: ATP:dGDP phosphotransferase | H(+) + ATP + dGDP <-> dGTP(3-) + ADP | intracellular | 2.7.4.6 | ECBD_1168 or ECBD_1784 or ECBD_1969 | -
MNXR4647_i: 2'-Deoxyguanosine 5'-triphosphate:oxydized-thioredoxin 2'-oxidoreductase | thioredoxin + GTP <-> thioredoxin disulfide + H2O + dGTP(3-) | intracellular | 1.17.4.2 | ECBD_3796 | -
MNXR59293_i: dGTP:pyruvate 2-O-phosphotransferase | pyruvate + dGTP(3-) <-> H(+) + dGDP + phosphoenolpyruvate | intracellular | 2.7.1.40 | ECBD_1784 or ECBD_1969 or ECBD_1168 | -
MNXR4764_i: ATP:sulfate adenylyltransferase | H(+) + ATP + sulfate <-> diphosphate(3-) + adenosine 5'-phosphosulfate | intracellular | 2.7.7.4 | ECBD_0972 or ECBD_0973 | -
MNXR513_i: ATP:adenylylsulfate 3'-phosphotransferase | H(+) + 3'-phosphoadenosine-5'-phosphosulfate + ADP <-> adenosine 5'-phosphosulfate + ATP | intracellular | 2.7.1.25 | ECBD_0974 or ECBD_3815 | -
MNXR3896_i: XTP pyrophosphohydrolase | H(+) + diphosphate(3-) + 5'-xanthylate(2-) <-> XTP(3-) + H2O | intracellular | 3.6.1.-, 3.6.1.19 | ECBD_0786 | -
MNXR3901_i: ATP diphosphohydrolase (diphosphate-forming) | H2O + ATP <-> H(+) + diphosphate(3-) + AMP | intracellular | 3.6.1.8, 6.5.1.1, 6.5.1.3 | ECBD_0948 | -
MNXR55792_i: 2'-Deoxyinosine-5'-triphosphate pyrophosphohydrolase | dITP + H2O <-> H(+) + diphosphate(3-) + dIMP | intracellular | 3.6.1.-, 3.6.1.19 | ECBD_0786 | -
MNXR2843_i: GTP diphosphate-lyase (cyclizing; 3',5'-cyclic-GMP-forming) | diphosphate(3-) + 3',5'-cyclic GMP(1-) <-> GTP | intracellular | 4.6.1.1, 4.6.1.2 | ECBD_4236 | -
MNXR54985_i: 1-(5'-Phosphoribosyl)-5-amino-4-imidazolecarboxamide:pyrophosphate phosphoribosyltransferase | 5-phosphoribosyl diphosphate + 5-amino-4-imidazolecarboxyamide <-> diphosphate(3-) + 5-amino-1-(5-phospho-D-ribosyl)imidazole-4-carboxamide(2-) | intracellular | 2.4.2.7 | ECBD_3187 | -
MNXR515_i: 1-(5'-Phosphoribosyl)-5-amino-4-(N-succinocarboxamide)-imidazole AMP-lyase | (2S)-2-[5-amino-1-(5-O-phosphonato-beta-D-ribosyl)imidazole-4-carboxamido]succinate <-> 5-amino-1-(5-phospho-D-ribosyl)imidazole-4-carboxamide(2-) + fumarate(2-) | intracellular | 4.3.2.2 | ECBD_2468 | -
MNXR2844_i: Guanine aminohydrolase | H(+) + H2O + guanine <-> NH4(+) + 9H-xanthine | intracellular | 3.5.4.3 | ECBD_0854 | -
MNXR3054_i: hypoxanthine:NAD+ oxidoreductase | H2O + hypoxanthine + NAD(+) <-> H(+) + NADH(2-) + 9H-xanthine | intracellular | 1.1.1.204, 1.17.1.4 | ECBD_0869 or ECBD_0870 or ECBD_0871 or ECBD_3371 or ECBD_3372 or ECBD_3373 | -
MNXR5296_i: (S)-Ureidoglycolate:NAD+ oxidoreductase | H(+) + NADH(2-) + oxalurate <-> (-)-ureidoglycolate + NAD(+) | intracellular | 1.1.1.154 | ECBD_3141 | -
MNXR5348_i: xanthine:NAD+ oxidoreductase | H(+) + NADH(2-) + 7,9-dihydro-1H-purine-2,6,8(3H)-trione <-> 9H-xanthine + H2O + NAD(+) | intracellular | 1.1.1.204, 1.17.1.4 | ECBD_0869 or ECBD_0870 or ECBD_0871 or ECBD_3371 or ECBD_3372 or ECBD_3373 | -
MNXR5351_i: Hypoxanthine:oxygen oxidoreductase | H2O + hypoxanthine + dioxygen <-> 9H-xanthine + hydrogen peroxide | intracellular | 1.17.1.4, 1.17.3.2, 1.2.3.11 | ECBD_0869 or ECBD_0870 or ECBD_0871 or ECBD_3371 or ECBD_3372 or ECBD_3373 | -
MNXR5352_i: Xanthine:oxygen oxidoreductase | hydrogen peroxide + 7,9-dihydro-1H-purine-2,6,8(3H)-trione <-> 9H-xanthine + H2O + dioxygen | intracellular | 1.17.3.2 | ECBD_0869 or ECBD_0870 or ECBD_0871 or ECBD_3371 or ECBD_3372 or ECBD_3373 | -
MNXR6856_i: (S)-Ureidoglycolate:NADP+ oxidoreductase | H(+) + oxalurate + NADPH <-> (-)-ureidoglycolate + NADP(+) | intracellular | 1.1.1.154 | ECBD_3141 | -
MNXR55757_i: ATP:GDP phosphotransferase | H(+) + GTP + ADP <-> ATP + GDP(2-) | intracellular | 2.7.4.6, 2.7.4.8 | ECBD_1168 or ECBD_1784 or ECBD_1969 | -
MNXR4425_i: 1-(5-Phosphoribosyl)-5-amino-4-carboxyimidazole:L-aspartate ligase (ADP-forming) | H(+) + (2S)-2-[5-amino-1-(5-O-phosphonato-beta-D-ribosyl)imidazole-4-carboxamido]succinate + ADP + phosphate <-> ATP + L-aspartate(1-) + 5-amino-1-(5-phosphonato-D-ribosyl)imidazole-4-carboxylate | intracellular | 6.3.2.6 | ECBD_1213 | -
MNXR591_i: 5-carboxyamino-1-(5-phospho-D-ribosyl)imidazole carboxymutase | 5-amino-1-(5-phosphonato-D-ribosyl)imidazole-4-carboxylate <-> 5-carboxylatoamino-1-(5-O-phosphonato-D-ribosyl)imidazole(3-) | intracellular | 5.4.99.18 | ECBD_3135 | -
MNXR883_i: ATP:ADP phosphatransferase | ATP + ADP <-> ATP + ADP | intracellular | 2.4.2.12, 2.7.4.6, 3.6.4.10 | ECBD_1168 or ECBD_1784 or ECBD_1969 | -
MNXR479_i: ATP:AMP phosphotransferase | AMP + ATP <-> 2 ADP | intracellular | 2.7.4.3 | ECBD_3182 | -
MNXR55766_i: ATP:IDP phosphotransferase | H(+) + ATP + IDP <-> ITP(3-) + ADP | intracellular | 2.7.4.6 | ECBD_1168 | -
MNXR55024_i: Allantoin amidohydrolase | H2O + Allantoin <-> H(+) + allantoate | intracellular | 3.5.2.5 | ECBD_3146 | -
MNXR8375_i: 5-hydroxyisourate amidohydrolase | H(+) + 5-hydroxy-2-oxo-4-ureido-2,5-dihydro-1H-imidazole-5-carboxylate <-> 5-hydroxyisouric acid + H2O | intracellular | 3.5.2.17 | ECBD_1677 | -
MNXR55609_i: guanosine 3'-diphosphate 5'-triphosphate 5'-phosphohydrolase | 2 H(+) + guanosine 3',5'-bis(diphosphate) + phosphate <-> H(+) + guanosine 3'-diphosphate 5'-triphosphate + H2O | intracellular | 3.6.1.11, 3.6.1.40 | ECBD_1186 or ECBD_4261 | -
MNXR55610_i: ATP:GTP 3'-diphosphotransferase | H(+) + AMP + guanosine 3'-diphosphate 5'-triphosphate <-> ATP + GTP | intracellular | 2.7.6.5 | ECBD_0945 | -
MNXR734_i: P1,P4-bis(5'-adenosyl)-tetraphosphate nucleotidebisphosphohydrolase | 2 H(+) + 2 ADP <-> P(1),P(4)-bis(5'-adenosyl) tetraphosphate(4-) + H2O | intracellular | 3.6.1.41 | ECBD_3566 | -
MNXR37_i: 2',3'-Cyclic GMP 3'-nucleotidohydrolase | H2O + 2',3'-cyclic GMP <-> H(+) + 3'-GMP | intracellular | 3.1.4.16 | ECBD_3816 | -
MNXR36_i: 2',3'-Cyclic AMP 3'-nucleotidohydrolase | H2O + 2',3'-cyclic AMP <-> H(+) + 3'-AMP | intracellular | 3.1.4.16 | ECBD_3816 | -
MNXR892_i: ATP phosphohydrolase | H2O + ATP <-> H(+) + ADP + phosphate | intracellular | 3.6.3.6 | ECBD_0948 | -
MNXR55758_i: ATP:dIDP phosphotransferase | dIDP + ATP <-> dITP + ADP | intracellular | 2.7.4.6 | ECBD_1168 | -
MNXR486_i: ATP:adenosine 5'-phosphotransferase | H(+) + AMP + ADP <-> adenosine + ATP | intracellular | 2.7.1.20, 2.7.1.74 | ECBD_0980 or ECBD_1368 or ECBD_3176 or ECBD_3647 | -
MNXR3880_i: Adenosine 5'-monophosphate phosphohydrolase | adenosine + phosphate <-> AMP + H2O | intracellular | 3.1.3.1, 3.1.3.2, 3.1.3.31, 3.1.3.5, 3.1.3.6, 3.6.1.11, 3.6.1.5, 3.6.1.9 | ECBD_0980 or ECBD_1368 or ECBD_3176 or ECBD_3647 | -

Genes: ECBD_1784, ECBD_1969, ECBD_1168, ECBD_1944, ECBD_2414, ECBD_3637, ECBD_2973, ECBD_1043, ECBD_1044, ECBD_1425, ECBD_1426, ECBD_3143, ECBD_3142, ECBD_3141, ECBD_1347, ECBD_4027, ECBD_1188, ECBD_1790, ECBD_4026, ECBD_1189, ECBD_2468, ECBD_1213, ECBD_0576, ECBD_4236, ECBD_0076, ECBD_0456, ECBD_4045, ECBD_4046, ECBD_3796, ECBD_0002, ECBD_1798, ECBD_2502, ECBD_3011, ECBD_3186, ECBD_3409, ECBD_3435, ECBD_3649, ECBD_3777, ECBD_4165, ECBD_3182, ECBD_3857, ECBD_0980, ECBD_1368, ECBD_3176, ECBD_3647, ECBD_3187, ECBD_2022, ECBD_3636, ECBD_1664, ECBD_3179, ECBD_0038, ECBD_3514, ECBD_1178, ECBD_1179, ECBD_3494, ECBD_1496, ECBD_3383, ECBD_0077, ECBD_0854, ECBD_3146, ECBD_3152, ECBD_1677, ECBD_0075, ECBD_1186, ECBD_4261, ECBD_0945, ECBD_3566, ECBD_0972, ECBD_0973, ECBD_0974, ECBD_3815, ECBD_0869, ECBD_0870, ECBD_0871, ECBD_3371, ECBD_3372, ECBD_3373, ECBD_1127, ECBD_0948, ECBD_0786, ECBD_3816, ECBD_3458, ECBD_0705, ECBD_0350, ECBD_0863, ECBD_3137, ECBD_3334, ECBD_4205, ECBD_3136, ECBD_3135